867914.5 (emmamglass/PATHGENN): Sulfur metabolism
Organism: Staphylococcus aureus LAC
4 reactions and 9 genes.
The model file names no subsystems; reactions are grouped by the subsystem or pathway that their identifiers have in BiGG, VMH, KEGG or MetaCyc, so a group may be only a fragment of its pathway.
The model names genes by KEGG entries, such as pam:PANA_1376. These are probably homologs, not this organism's own genes.

1. alkanesulfonate, reduced-FMN:oxygen oxidoreductase, EC 1.14.14.5
   Alkanesulfonate + O2 + FMNH2 <=> FMN + Sulfite + RCHO + H2O  (cytosol)
   Genes: pam:PANA_1376 or vne:CFK40_00455 or ava:Ava_2443 or sam:MW0316

2. 3'-Phospho-5'-Adenylyl Sulfate 3'-Phosphohydrolase, EC 3.1.3.7
   H2O + 3-phosphoadenylylsulfate => Phosphate + APS  (cytosol)
   Genes: sam:MW1647 or aae:aq_1630

3. thiosulfate:6-decylubiquinone oxidoreductase, EC 1.8.5.2
   Decylubiquinone + 2 H2S2O3 <=> Decylubiquinol + Tetrathionate  (cytosol)
   Genes: clg:Calag_1231 or sah:SaurJH1_0747

4. L-Homocysteine Hydrogen-Sulfide-Lyase (Deaminating; 2-Oxobutanoate-Forming), EC 4.4.1.2
   H2O + Homocysteine => NH3 + H+ + 2-Oxobutyrate + H2S  (cytosol)
   Genes: sac:SACOL0503

Genes: pam:PANA_1376, vne:CFK40_00455, ava:Ava_2443, sam:MW0316, sam:MW1647, aae:aq_1630, clg:Calag_1231, sah:SaurJH1_0747, sac:SACOL0503